A KEGG organism pathway
Organism: Shigella sp. PIB (Prokaryotes > Bacteria > Enterobacteria > Shigella)
Derived from the reference map by orthology, which does not show that the pathway is active here.
Only part of this genome's gene assignments is listed here.

[Genes]
- gapA (LXH19_10070): glyceraldehyde 3-phosphate dehydrogenase (phosphorylating) [K00134; EC 1.2.1.12]
- gap (LXH19_11790): glyceraldehyde 3-phosphate dehydrogenase (phosphorylating) [K00134; EC 1.2.1.12]
- sctI (LXH19_04625): type III secretion system protein [K22487]

This pathway is Pathogenic Escherichia coli infection - Shigella sp. PIB.
KEGG pathway shig05130
Class: Human Diseases > Infectious disease: bacterial

Enteropathogenic E. coli (EPEC) and enterohemorrhagic E. coli (EHEC) are closely related pathogenic strains of Escherichia coli. The hallmark of EPEC/EHEC infections is induction of attaching and effacing (A/E) lesions that damage intestinal epithelial cells. The capacity to form A/E lesions is encoded mainly by the locus of enterocyte effacement (LEE) pathogenicity island. Tir, Map, EspF, EspG are known LEE-encoded effector proteins secreted via the type III secretion system, which is also LEE-encoded, into the host cell. EPEC and EHEC Tir's link the extracellular bacterium to the cell cytoskeleton. Map and EspF are involved in mitochondrion membrane permeabilization. EspG interacts with tubulins and stimulates microtubule destabilization. LEE-encoded adhesin or intimin (Eae) is exported via the general secretory pathway to the periplasm, where it is inserted into the outer membrane. In addition to Tir, two potential host cell-carried intimin receptors, beta1 integrin (ITGB1) and nucleolin (NCL), have so far been identified. The distinguishing feature of EHEC is the elaboration of Shiga-like toxin (Stx). Stx cleaves ribosomal RNA, thereby disrupting protein synthesis and killing the intoxicated epithelial or endothelial cells.
